HB (cumbof/muODE): UTP and CTP dephosphorylation II
Organism: an organism or community that the file does not name
3 reactions and 5 genes.

1. ATP phosphohydrolase (protein-secreting), EC 7.1.2.2
   H2O + ATP => Phosphate + H+ + ADP  (cytosol)
   Genes: DS996841_1_611 or DS996845_1_37 or DS996842_1_305 or DS996843_1_55
   KEGG R00086; MetaNetX MNXR96131

2. UTP:ammonia ligase(ADP-forming), EC 6.3.4.2
   ATP + NH3 + UTP => Phosphate + 2 H+ + ADP + CTP  (cytosol)
   Genes: DS996842_1_239
   KEGG R00571; MetaNetX MNXR96944

3. UTP:L-glutamine amido-ligase (ADP-forming), EC 6.3.4.2
   H2O + ATP + L-Glutamine + UTP => Phosphate + 2 H+ + ADP + L-Glutamate + CTP  (cytosol)
   Genes: DS996842_1_239
   KEGG R00573; MetaNetX MNXR96945

Genes: DS996841_1_611, DS996845_1_37, DS996842_1_305, DS996843_1_55, DS996842_1_239